AGORA2 Blautia torques ERR1204037: Alanine and aspartate metabolism
Organism: Blautia torques ERR1204037
7 reactions and 8 genes.

- L-alanine <=> D-alanine in the cytosol. Alanine Racemase (EC 5.1.1.1), encoded by ERR1204037.contigs.RAST.CDS.1859. Rhea 20252; KEGG R00401; MetaNetX MNXR95693.
- 2 D-alanine + ATP => ADP + D-Alanyl-D-alanine + proton + hydrogenphosphate in the cytosol. D-alanine--D-alanine ligase (EC 6.3.2.4), no gene assigned. MetaNetX MNXR614.
- L-aspartate + ATP + L-citrulline => AMP + N(omega)-(L-Arginino)succinate + proton + Diphosphate in the cytosol. Argininosuccinate Synthase (EC 6.3.4.5), encoded by ERR1204037.contigs.RAST.CDS.945. Rhea 10935; KEGG R01954; MetaNetX MNXR95949.
- N(omega)-(L-Arginino)succinate <=> L-arginine + Fumarate in the cytosol. Argininosuccinate Lyase (EC 4.3.2.1), encoded by ERR1204037.contigs.RAST.CDS.2593. Rhea 24023; KEGG R01086; MetaNetX MNXR95948.
- L-aspartate + ATP + L-glutamine + Water => AMP + L-asparagine + L-glutamate + proton + Diphosphate in the cytosol. Asparagine Synthase (Glutamine-Hydrolysing) (EC 6.3.5.4), encoded by ERR1204037.contigs.RAST.CDS.2269 or ERR1204037.contigs.RAST.CDS.2176. Rhea 12231; KEGG R00578; MetaNetX MNXR96059.
- 2-Oxoglutarate + L-aspartate <=> L-glutamate + Oxaloacetate in the cytosol. Aspartate Transaminase (EC 2.6.1.1), encoded by ERR1204037.contigs.RAST.CDS.1426 or ERR1204037.contigs.RAST.CDS.2724. Rhea 21827; KEGG R00355; MetaNetX MNXR96079.
- L-aspartate + ATP + Ammonium => AMP + L-asparagine + proton + Diphosphate in the cytosol. asparagine synthetase (EC 6.3.1.1), encoded by ERR1204037.contigs.RAST.CDS.2409. MetaNetX MNXR81756.

Genes: ERR1204037.contigs.RAST.CDS.1859, ERR1204037.contigs.RAST.CDS.2593, ERR1204037.contigs.RAST.CDS.945, ERR1204037.contigs.RAST.CDS.2269, ERR1204037.contigs.RAST.CDS.2176, ERR1204037.contigs.RAST.CDS.2409, ERR1204037.contigs.RAST.CDS.1426, ERR1204037.contigs.RAST.CDS.2724